One subsystem of MAGs_co_7478 (ParkinsonLab/ChickenGIT_modeling), a genome-scale metabolic model of an organism or community that the file does not name: 4 reactions and 1 gene.

- D-fructose-1,6-bisphosphate <=> Glycerone-phosphate + Glyceraldehyde3-phosphate in the cytosol. D-fructose-1,6-bisphosphate D-glyceraldehyde-3-phosphate-lyase (glycerone-phosphate-forming) (EC 4.1.2.13, 4.1.2.7), encoded by MAGs_co_7478_fna29_7826_6876.
- Sedoheptulose 1,7-bisphosphate <=> Glycerone-phosphate + D-Erythrose4-phosphate in the cytosol. Sedoheptulose 1,7-bisphosphate D-glyceraldehyde-3-phosphate-lyase (EC 4.1.2.13, 4.1.2.7), encoded by MAGs_co_7478_fna29_7826_6876.
- D-fructose-1-phosphate <=> Glycerone-phosphate + D-Glyceraldehyde in the cytosol. D-Fructose 1-phosphate D-glyceraldehyde-3-phosphate-lyase (EC 4.1.2.13, 4.1.2.7), encoded by MAGs_co_7478_fna29_7826_6876.
- 1,6-di-O-phosphonato-beta-D-fructofuranose <=> Glycerone-phosphate + Glyceraldehyde3-phosphate in the cytosol. beta-D-fructose-1,6-bisphosphate D-glyceraldehyde-3-phosphate-lyase (glycerone-phosphate-forming) (EC 4.1.2.13, 4.1.2.7), encoded by MAGs_co_7478_fna29_7826_6876.

Subsystem: sedoheptulose bisphosphate bypass